beta-Alanine metabolism in Mycobacterium tuberculosis H37Rv
Subsystem of Path2Models BMID000000140663, a genome-scale metabolic model of Mycobacterium tuberculosis H37Rv. It holds 12 reactions and 42 genes.
The model assigns no subsystems; reactions are grouped by the KEGG pathway of their KEGG reaction, so a group may be only a fragment of its pathway. Arrows are two-way because the pipeline did not curate directions.

reaction | equation | compartment | EC | gene rule | PMID
MNXR337_i: 4-aminobutanal:NAD+ 1-oxidoreductase | H2O + 4-ammoniobutanal + NAD(+) ⇌ 2 H(+) + NADH(2-) + 4-aminobutanoate | intracellular | 1.2.1.-, 1.2.1.19, 1.2.1.3 | Rv0147 or Rv0458 or aldA or aldC | -
MNXR3607_i: 3-Oxopropanoate:NAD+ oxidoreductase (decarboxylating, CoA-acetylating) | CoA + 3-oxopropanoate + NAD(+) ⇌ NADH(2-) + CO(2) + acetyl-CoA(4-) | intracellular | 1.2.1.-, 1.2.1.18, 1.2.1.27 | mmsA | -
MNXR5704_i: 3-Oxopropanoate:NADP+ oxidoreductase (decarboxylating, CoA-acetylating) | CO(2) + acetyl-CoA(4-) + NADPH ⇌ CoA + 3-oxopropanoate + NADP(+) | intracellular | 1.2.1.-, 1.2.1.18 | mmsA | -
MNXR32735_i: beta-alanine:2-oxoglutarate aminotransferase | 3-oxopropanoate + L-glutamate ⇌ beta-alanine zwitterion + 2-oxoglutarate | intracellular | 2.6.1.19, 2.6.1.55 | gabT | -
MNXR4088_i: (R)-Pantoate:beta-alanine ligase (AMP-forming) | H(+) + diphosphate(3-) + AMP + (R)-pantothenate ⇌ beta-alanine zwitterion + ATP + (R)-pantoate | intracellular | 6.3.2.1 | panC | -
MNXR855_i: L-aspartate 1-carboxy-lyase (beta-alanine-forming) | H(+) + L-aspartate(1-) ⇌ CO(2) + beta-alanine zwitterion | intracellular | 4.1.1.11, 4.1.1.15 | gadB or panD | -
MNXR938_i: 3-aminopropanal:NAD+ oxidoreductase | H2O + 3-ammoniopropanal + NAD(+) ⇌ 2 H(+) + NADH(2-) + beta-alanine zwitterion | intracellular | 1.2.1.-, 1.2.1.19, 1.2.1.3, 1.2.1.5, 1.2.1.8 | Rv0147 or Rv0458 or aldA or aldC | -
MNXR738_i: L-Alanine:3-oxopropanoate aminotransferase | 3-oxopropanoate + L-alanine zwitterion ⇌ beta-alanine zwitterion + pyruvate | intracellular | 2.6.1.18 | gabT | -
MNXR4895_i: S-adenosylmethioninamine:spermidine 3-aminopropyltransferase | H(+) + 5'-S-methyl-5'-thioadenosine + spermine(4+) ⇌ spermidine(3+) + S-adenosylmethioninaminium | intracellular | 2.5.1.16, 2.5.1.22 | speE | -
MNXR55842_i: Propanoyl-CoA:(acceptor) 2,3-oxidoreductase | H(+) + propionyl-CoA(4-) + FAD ⇌ H(+) + FADH2 + acryloyl-CoA(4-) | intracellular | 1.3.8.7, 1.3.99.3 | fadE1 or fadE2 or fadE4 or fadE13 or fadE23 | -
MNXR4458_i: 3-Hydroxypropionyl-CoA hydro-lyase | H2O + acryloyl-CoA(4-) ⇌ 3-hydroxypropanoyl-CoA(4-) | intracellular | 4.2.1.116, 4.2.1.17 | echA1 or echA2 or echA3 or echA4 or echA5 or fadB or echA6 or echA7 or echA8 or echA9 or echA11 or echA10 or echA12 or echA13 or echA14 or echA15 or echA16 or echA17 or echA18 or Rv3374 or echA19 or echA20 or echA21 | -
MNXR160_i: R03158 | H(+) + CoA + 3-hydroxypropanoate ⇌ 3-hydroxypropanoyl-CoA(4-) + H2O | intracellular | 3.1.2.4 | Rv0852 or Rv1549 or fadD11 or fadD18 | -